tarmodelcandida only guolv (hongzhonglu/AlphaGEM): Steroid biosynthesis
Organism: an organism or community that the file does not name
42 reactions and 17 genes.

1. acyl-CoA:sterol acyltransferase (oleoyl-CoA:episterol), ER membrane (r_0126), EC 2.3.1.26
   oleoyl-CoA + episterol ⇌ CoA + episteryl oleate  (erm)
   Genes: Q59Z52
   Evidence: PMID 10672016

2. acyl-CoA:sterol acyltransferase (oleoyl-CoA:ergosterol), ER membrane (r_0127), EC 2.3.1.26
   oleoyl-CoA + ergosterol → CoA + ergosteryl oleate  (erm)
   Genes: Q59Z52
   Evidence: PMID 10672016
   Note: rxnDirection curated (PR #227)

3. acyl-CoA:sterol acyltransferase (oleoyl-CoA:fecosterol), ER membrane (r_0128), EC 2.3.1.26
   oleoyl-CoA + fecosterol ⇌ CoA + fecosteryl oleate  (erm)
   Genes: Q59Z52
   Evidence: PMID 10672016

4. acyl-CoA:sterol acyltransferase (oleoyl-CoA:lanosterol), ER membrane (r_0129), EC 2.3.1.26
   oleoyl-CoA + lanosterol → CoA + lanosteryl oleate  (erm)
   Genes: Q59Z52
   Evidence: PMID 10672016
   Note: rxnDirection curated (PR #227)

5. acyl-CoA:sterol acyltransferase (oleoyl-CoA:zymosterol), ER membrane (r_0130), EC 2.3.1.26
   oleoyl-CoA + zymosterol ⇌ CoA + zymosteryl oleate  (erm)
   Genes: Q59Z52
   Evidence: PMID 10672016

6. acyl-CoA:sterol acyltransferase (palmitoleoyl-CoA:episterol), ER membrane (r_0131), EC 2.3.1.26
   palmitoleoyl-CoA(4-) + episterol ⇌ CoA + episteryl palmitoleate  (erm)
   Genes: Q59Z52
   Evidence: PMID 10672016

7. acyl-CoA:sterol acyltransferase (palmitoleoyl-CoA:ergosterol), ER membrane (r_0132), EC 2.3.1.26
   palmitoleoyl-CoA(4-) + ergosterol ⇌ CoA + ergosteryl palmitoleate  (erm)
   Genes: Q59Z52
   Evidence: PMID 10672016

8. acyl-CoA:sterol acyltransferase (palmitoleoyl-CoA:fecosterol), ER membrane (r_0133), EC 2.3.1.26
   palmitoleoyl-CoA(4-) + fecosterol ⇌ CoA + fecosteryl palmitoleate  (erm)
   Genes: Q59Z52
   Evidence: PMID 10672016

9. acyl-CoA:sterol acyltransferase (palmitoleoyl-CoA:lanosterol), ER membrane (r_0134), EC 2.3.1.26
   palmitoleoyl-CoA(4-) + lanosterol ⇌ CoA + lanosteryl palmitoleate  (erm)
   Genes: Q59Z52
   Evidence: PMID 10672016

10. acyl-CoA:sterol acyltransferase (palmitoleoyl-CoA:zymosterol), ER membrane (r_0135), EC 2.3.1.26
   palmitoleoyl-CoA(4-) + zymosterol ⇌ CoA + zymosteryl palmitoleate  (erm)
   Genes: Q59Z52
   Evidence: PMID 10672016

11. C-s24 sterol reductase (r_0244), EC 1.3.1.71
   ergosta-5,7,22,24(28)-tetraen-3beta-ol + H+ + NADPH → ergosterol + NADP(+)  (er)
   Genes: A0A1D8PJ25

12. lanosterol synthase (r_0698), EC 5.4.99.7
   (S)-2,3-epoxysqualene → lanosterol  (cytosol)
   Genes: Q04782

13. cytochrome P450 lanosterol 14-alpha-demethylase (NADP) (r_0317), EC 1.14.13.70, 1.6.2.4
   2 H+ + lanosterol + 3 NADPH + 3 oxygen → 4,4-dimethyl-5alpha-cholesta-8,14,24-trien-3beta-ol + formate + 4 H2O + 3 NADP(+)  (cytosol)
   Genes: P10613 and A0A1D8PLR7
   Evidence: PMID 10622712

14. C-14 sterol reductase (r_0231), EC 1.3.1.70
   4,4-dimethyl-5alpha-cholesta-8,14,24-trien-3beta-ol + H+ + NADPH → 14-demethyllanosterol + NADP(+)  (cytosol)
   Genes: A0A1D8PIC7

15. C-4 sterol methyl oxidase (4,4-dimethylzymosterol) (r_0241), EC 1.14.13.72
   14-demethyllanosterol [cytosol] + 5 H+ [cytosol] + 3 oxygen [cytosol] + 6 Ferrocytochrome b5 [erm] → 4beta-methylzymosterol-4alpha-carboxylic acid [cytosol] + 4 H2O [cytosol] + 6 Ferricytochrome b5 [erm]
   Genes: O59933
   Note: model.S(601,217) curated (PR #222)

16. C-3 sterol dehydrogenase (4-methylzymosterol) (r_0235), EC 1.1.1.170
   4beta-methylzymosterol-4alpha-carboxylic acid + NAD → 3-dehydro-4-methylzymosterol + CO2 + NADH  (cytosol)
   Genes: Q5A1B0
   Note: model.S(601,211) curated (PR #222)

17. C-3 sterol keto reductase (4-methylzymosterol) (r_0236), EC 1.1.1.270
   3-dehydro-4-methylzymosterol + H+ + NADPH → 4alpha-methylzymosterol + NADP(+)  (cytosol)
   Genes: Q5A888

18. C-4 methyl sterol oxidase (r_0238), EC 1.14.13.72
   4alpha-methylzymosterol + H+ + NADPH + oxygen → H2O + NADP(+) + zymosterol intermediate 1a  (cytosol)
   Genes: O59933

19. C-3 sterol dehydrogenase (r_0234), EC 1.1.1.170
   NADP(+) + zymosterol intermediate 1c → CO2 + NADPH + zymosterol intermediate 2  (cytosol)
   Genes: Q5A1B0
   Evidence: PMID 22194828
   Note: model.S(601,210) curated (PR #222)

20. C-3 sterol keto reductase (zymosterol) (r_0237), EC 1.1.1.270
   H+ + NADPH + zymosterol intermediate 2 → NADP(+) + zymosterol  (cytosol)
   Genes: Q5A888

21. S-adenosyl-methionine delta-24-sterol-c-methyltransferase (r_0986), EC 2.1.1.41
   S-adenosyl-L-methionine + zymosterol → fecosterol + H+ + S-adenosyl-L-homocysteine  (cytosol)
   Genes: O74198

22. C-8 sterol isomerase (r_0243), EC 5.-.-.-
   fecosterol → episterol  (cytosol)
   Genes: A0A1D8PCB9

23. C-5 sterol desaturase (r_0242), EC 1.14.19.20
   episterol + H+ + NADPH + oxygen → ergosta-5,7,24(28)-trien-3beta-ol + 2 H2O + NADP(+)  (cytosol)
   Genes: Q59VG6

24. C-22 sterol desaturase (NADP) (r_0233), EC 1.14.19.41
   ergosta-5,7,24(28)-trien-3beta-ol + H+ + NADPH + oxygen → ergosta-5,7,22,24(28)-tetraen-3beta-ol + 2 H2O + NADP(+)  (cytosol)
   Genes: G1UB11

25. cholestenol delta-isomerase, lumped reaction (r_1682)
   oxygen + S-adenosyl-L-methionine + zymosterol → ergosta-5,7,22,24(28)-tetraen-3beta-ol + H+ + 2 H2O + S-adenosyl-L-homocysteine  (cytosol)

26. C-4 methyl sterol oxidase (r_0239), EC 1.14.13.72
   H+ + NADPH + oxygen + zymosterol intermediate 1a → 2 H2O + NADP(+) + zymosterol intermediate 1b  (cytosol)
   Genes: O59933

27. C-4 methyl sterol oxidase (r_0240), EC 1.14.13.72
   NADPH + oxygen + zymosterol intermediate 1b → H2O + NADP(+) + zymosterol intermediate 1c  (cytosol)
   Genes: O59933
   Evidence: PMID 22194828
   Note: model.S(601,216) curated (PR #222)

28. squalene epoxidase (NAD) (r_1010), EC 1.14.14.17
   H+ + NADH + oxygen + squalene → (S)-2,3-epoxysqualene + H2O + NAD  (er)
   Genes: Q92206
   Evidence: PMID 10622712

29. squalene epoxidase (NADP) (r_1011), EC 1.14.14.17
   H+ + NADPH + oxygen + squalene → (S)-2,3-epoxysqualene + H2O + NADP(+)  (er)
   Genes: Q92206
   Evidence: PMID 10622712

30. squalene synthase (r_1012), EC 2.5.1.21
   2 farnesyl diphosphate + H+ + NADPH → 2 diphosphate + NADP(+) + squalene  (cytosol)
   Genes: A0A1D8PI71

31. ergosteryl ester hydrolase (16:1), lipid particle (r_3252), EC 3.1.1.13
   ergosteryl palmitoleate + H2O → ergosterol + H+ + palmitoleate  (lp)
   Genes: A0A1D8PFN1 or A0A1D8PI33
   Evidence: PMID 16835446, 14640980

32. ergosteryl ester hydrolase (18:1), lipid particle (r_3253), EC 3.1.1.13
   H2O + ergosteryl oleate → ergosterol + H+ + oleate  (lp)
   Genes: A0A1D8PFN1 or A0A1D8PI33
   Evidence: PMID 16835446, 14640980

33. episteryl ester hydrolase (16:1), lipid particle (r_3254), EC 3.1.1.13
   H2O + episteryl palmitoleate → H+ + palmitoleate + episterol  (lp)
   Genes: A0A1D8PI33
   Evidence: PMID 16835446

34. episteryl ester hydrolase (18:1), lipid particle (r_3255), EC 3.1.1.13
   H2O + episteryl oleate → H+ + oleate + episterol  (lp)
   Genes: A0A1D8PI33
   Evidence: PMID 16835446

35. fecosteryl ester hydrolase (16:1), lipid particle (r_3256), EC 3.1.1.13
   H2O + fecosteryl palmitoleate → fecosterol + H+ + palmitoleate  (lp)
   Genes: A0A1D8PI33
   Evidence: PMID 16835446

36. fecosteryl ester hydrolase (18:1), lipid particle (r_3257), EC 3.1.1.13
   H2O + fecosteryl oleate → fecosterol + H+ + oleate  (lp)
   Genes: A0A1D8PI33
   Evidence: PMID 16835446

37. lanosteryl ester hydrolase (16:1), lipid particle (r_3258), EC 3.1.1.13
   H2O + lanosteryl palmitoleate → H+ + palmitoleate + lanosterol  (lp)
   Genes: A0A1D8PI33
   Evidence: PMID 16835446

38. lanosteryl ester hydrolase (18:1), lipid particle (r_3259), EC 3.1.1.13
   H2O + lanosteryl oleate → H+ + oleate + lanosterol  (lp)
   Genes: A0A1D8PI33
   Evidence: PMID 16835446

39. zymosteryl ester hydrolase (16:1), lipid particle (r_3260), EC 3.1.1.13
   H2O + zymosteryl palmitoleate → H+ + zymosterol + palmitoleate  (lp)
   Genes: A0A1D8PI33
   Evidence: PMID 16835446

40. zymosteryl ester hydrolase (18:1), lipid particle (r_3261), EC 3.1.1.13
   H2O + zymosteryl oleate → H+ + zymosterol + oleate  (lp)
   Genes: A0A1D8PI33
   Evidence: PMID 16835446

41. zymosteryl ester hydrolase (16:1), cell envelope (r_3262), EC 3.1.1.13
   H2O + zymosteryl palmitoleate → H+ + zymosterol + palmitoleate  (ce)
   Genes: A0A1D8PI33
   Evidence: PMID 15632184

42. zymosteryl ester hydrolase (18:1), cell envelope (r_3263), EC 3.1.1.13
   H2O + zymosteryl oleate → H+ + zymosterol + oleate  (ce)
   Genes: A0A1D8PI33
   Evidence: PMID 15632184

Genes: Q59Z52, A0A1D8PIC7, G1UB11, Q5A1B0, Q5A888, O59933, Q59VG6, A0A1D8PCB9, A0A1D8PJ25, P10613, A0A1D8PLR7, Q04782, O74198, Q92206, A0A1D8PI71, A0A1D8PFN1, A0A1D8PI33